MetaCyc:L-serine biosynthesis I in an organism or community that the file does not name
Subsystem of Model Exported from COBRA Toolbox (emilpaulitz/PCM), a genome-scale metabolic model of an organism or community that the file does not name. It holds 10 reactions and 5 genes.

reaction | equation | compartment | EC | gene rule | PMID
R01513_EXP_1: 3-Phospho-D-glycerate:NAD+ 2-oxidoreductase | 3-Phosphoglycerate + NAD+ => NADH + H+, proton + 3-Phosphohydroxypyruvate | chloroplast | 1.1.1.95 | ATAre_2_1G26330 | -
R01513_REV_EXP_1: 3-Phospho-D-glycerate:NAD+ 2-oxidoreductase (reversible) | NADH + H+, proton + 3-Phosphohydroxypyruvate => 3-Phosphoglycerate + NAD+ | chloroplast | 1.1.1.95 | ATAre_2_1G26330 | -
R01513_EXP_2: 3-Phospho-D-glycerate:NAD+ 2-oxidoreductase | 3-Phosphoglycerate + NAD+ => NADH + H+, proton + 3-Phosphohydroxypyruvate | chloroplast | 1.1.1.95 | ATAre_2_3G28570 | -
R01513_REV_EXP_2: 3-Phospho-D-glycerate:NAD+ 2-oxidoreductase (reversible) | NADH + H+, proton + 3-Phosphohydroxypyruvate => 3-Phosphoglycerate + NAD+ | chloroplast | 1.1.1.95 | ATAre_2_3G28570 | -
R01513_EXP_3: 3-Phospho-D-glycerate:NAD+ 2-oxidoreductase | 3-Phosphoglycerate + NAD+ => NADH + H+, proton + 3-Phosphohydroxypyruvate | chloroplast | 1.1.1.95 | ATAre_2_4G41120 | -
R01513_REV_EXP_3: 3-Phospho-D-glycerate:NAD+ 2-oxidoreductase (reversible) | NADH + H+, proton + 3-Phosphohydroxypyruvate => 3-Phosphoglycerate + NAD+ | chloroplast | 1.1.1.95 | ATAre_2_4G41120 | -
R04173_REV_EXP_1: 3-Phosphoserine:2-oxoglutarate aminotransferase (reversible) | Glutamate + 3-Phosphohydroxypyruvate => alpha-Ketoglutarate, 2-Oxoglutarate + O-Phosphoserine | chloroplast | 2.6.1.52 | ATAre_2_2G17660 | -
R04173_EXP_1: 3-Phosphoserine:2-oxoglutarate aminotransferase | alpha-Ketoglutarate, 2-Oxoglutarate + O-Phosphoserine => Glutamate + 3-Phosphohydroxypyruvate | chloroplast | 2.6.1.52 | ATAre_2_2G17660 | -
R04173_REV_EXP_2: 3-Phosphoserine:2-oxoglutarate aminotransferase (reversible) | Glutamate + 3-Phosphohydroxypyruvate => alpha-Ketoglutarate, 2-Oxoglutarate + O-Phosphoserine | chloroplast | 2.6.1.52 | ATAre_2_4G42520 | -
R04173_EXP_2: 3-Phosphoserine:2-oxoglutarate aminotransferase | alpha-Ketoglutarate, 2-Oxoglutarate + O-Phosphoserine => Glutamate + 3-Phosphohydroxypyruvate | chloroplast | 2.6.1.52 | ATAre_2_4G42520 | -